One subsystem of Gut microbiome atlas model msp_0202, a genome-scale metabolic model of [Acinetobacter] sp. N54.MGS-139 / Proteobacteria bacterium CAG:139 (metagenomic species pangenome msp_0202): 13 reactions.
The model file names no subsystems; reactions are grouped by the subsystem or pathway that their identifiers have in BiGG, VMH, KEGG or MetaCyc, so a group may be only a fragment of its pathway.

1. L-Tyrosine:2-oxoglutarate aminotransferase, EC 2.6.1.1, 2.6.1.1, 2.6.1.9, 2.6.1.5, 2.6.1.57, 2.6.1.9
   2-Oxoglutarate + L-Tyrosine <=> L-Glutamate + p-hydroxyphenylpyruvate  (cytosol)

2. O-Succinylbenzoate:CoA ligase (AMP-forming), EC 6.2.1.26
   ATP + CoA + H+ + Succinylbenzoate => PPi + AMP + Succinylbenzoyl-CoA  (cytosol)

3. rxn05024, EC 4.1.3.36
   H+ + Succinylbenzoyl-CoA => H2O + 1,4-Dihydroxy-2-naphthoyl-CoA  (cytosol)

4. rxn05023, EC 3.1.2.-
   H2O + 1,4-Dihydroxy-2-naphthoyl-CoA => CoA + H+ + 1-4-Dihydroxy-2-naphthoate  (cytosol)

5. rxn04673, EC 2.5.1.-
   1-4-Dihydroxy-2-naphthoate + Phytyl diphosphate => CO2 + PPi + H+ + Demethylphylloquinone  (cytosol)

6. rxn04674, EC 2.1.1.-
   S-Adenosyl-L-methionine + Demethylphylloquinone => S-Adenosyl-homocysteine + H+ + Vitamin K1  (cytosol)

7. 3-demethylubiquinone-9 3-o-methyltransferase, EC 2.1.1.64
   S-Adenosyl-L-methionine + 2-Octaprenyl-3-methyl-5-hydroxy-6-methoxy-1,4-benzoquinone <=> S-Adenosyl-homocysteine + Ubiquinone-8  (cytosol)

8. S-adenosyl-L-methionine:3-polyprenylcatechol 1-O-methyltransferase, EC 2.1.1.-
   S-Adenosyl-L-methionine + 3-Polyprenylcatechol <=> S-Adenosyl-homocysteine + 2-Polyprenyl-6-methoxyphenol  (cytosol)

9. Octaprenyl-hydroxybenzoate decarboxylase, EC 4.1.1.-
   H+ + 3-Octaprenyl-4-hydroxybenzoate => CO2 + 2-Octaprenylphenol  (cytosol)

10. 2-octaprenyl-6-hydroxyphenol methylase, EC 2.1.1.64
   S-Adenosyl-L-methionine + 2-Octaprenyl-6-hydroxyphenol => S-Adenosyl-homocysteine + H+ + 2-Octaprenyl-6-methoxyphenol  (cytosol)

11. rxn03397, EC 2.1.1.-
   S-Adenosyl-L-methionine + 2-Octaprenyl-6-methoxy-1,4-benzoquinone => S-Adenosyl-homocysteine + H+ + 2-Octaprenyl-3-methyl-6-methoxy-1,4-benzoquinone  (cytosol)

12. s-adenosylmethione:2-demethylmenaquinol methyltransferase, EC 2.1.1.-
   S-Adenosyl-L-methionine + H+ + 2dmmq7 => S-Adenosyl-homocysteine + mql7  (cytosol)

13. rxn11642, EC 4.1.1.-
   CO2 + 2-Polyprenylphenol <=> H+ + 4-Hydroxy-3-polyprenylbenzoate  (cytosol)

Subsystem: Ubiquinone and other terpenoid-quinone biosynthesis